ME_matrix_GlcAer_WT (opencobra/cobratoolbox): Reactions with no subsystem (part 91 of 494)
Organism: an organism or community that the file does not name
61636 reactions.

- 2580 H2O + rib_70_elo1_b1135_12_cplx -> 2580 EF-G.GDP + 2580 EF-Tu.GDP + 96 ala1_tRNA + 60 ala2_tRNA + 228 arg1_tRNA + 12 argU_tRNA + 12 argW_tRNA + 24 argX_tRNA + 144 asn1_tRNA + 108 asp1_tRNA + 12 fmet_tRNA + 96 gln1_tRNA + 48 gln2_tRNA + 156 glu1_tRNA + 132 gly1_tRNA + 36 glyT_tRNA + 12 glyU_tRNA + 5160 H+ + 24 hisR_tRNA + 108 ile1_tRNA + 12 ile2_tRNA + 96 leu1_tRNA + 48 leu2_tRNA + 48 leuU_tRNA + 60 leuZ_tRNA + 120 lys1_tRNA + 36 met1_tRNA + 12960 mg2 + 84 phe1_tRNA + 5160 Phosphate + 48 pro1_tRNA + 24 pro2_tRNA + 84 proL_tRNA + 24 proM_tRNA + rib_70_elo2_b1135_12_cplx + 48 ser2_tRNA + 12 ser3_tRNA + 48 serV_tRNA + 132 thr1_tRNA + 12 thr2_tRNA + 24 thr3_tRNA + 36 thrU_tRNA + 48 trpT_tRNA + 84 tyr1_tRNA + 84 val1_tRNA + 72 val3_tRNA. tl_elo_b1135_12_rib2, no gene assigned.
- 216 EF-G.GTP + 8 EF-Tu.GTP.ala1-tRNA + 5 EF-Tu.GTP.ala2-tRNA + 19 EF-Tu.GTP.arg1-tRNA + EF-Tu.GTP.argU-tRNA + EF-Tu.GTP.argW-tRNA + 2 EF-Tu.GTP.argX-tRNA + 12 EF-Tu.GTP.asn1-tRNA + 10 EF-Tu.GTP.asp1-tRNA + 8 EF-Tu.GTP.gln1-tRNA + 4 EF-Tu.GTP.gln2-tRNA + 13 EF-Tu.GTP.glu1-tRNA + 11 EF-Tu.GTP.gly1-tRNA + 3 EF-Tu.GTP.glyT-tRNA + EF-Tu.GTP.glyU-tRNA + 2 EF-Tu.GTP.hisR-tRNA + 9 EF-Tu.GTP.ile1-tRNA + EF-Tu.GTP.ile2-tRNA + 8 EF-Tu.GTP.leu1-tRNA + 4 EF-Tu.GTP.leu2-tRNA + 4 EF-Tu.GTP.leuU-tRNA + 5 EF-Tu.GTP.leuZ-tRNA + 10 EF-Tu.GTP.lys1-tRNA + 3 EF-Tu.GTP.met1-tRNA + 7 EF-Tu.GTP.phe1-tRNA + 4 EF-Tu.GTP.pro1-tRNA + 2 EF-Tu.GTP.pro2-tRNA + 7 EF-Tu.GTP.proL-tRNA + 2 EF-Tu.GTP.proM-tRNA + 4 EF-Tu.GTP.ser2-tRNA + EF-Tu.GTP.ser3-tRNA + 4 EF-Tu.GTP.serV-tRNA + 11 EF-Tu.GTP.thr1-tRNA + EF-Tu.GTP.thr2-tRNA + 2 EF-Tu.GTP.thr3-tRNA + 3 EF-Tu.GTP.thrU-tRNA + 4 EF-Tu.GTP.trpT-tRNA + 7 EF-Tu.GTP.tyr1-tRNA + 7 EF-Tu.GTP.val1-tRNA + 6 EF-Tu.GTP.val3-tRNA + 1080 mg2 + rib_ini_b1135_1 -> rib_70_elo1_b1135_1_cplx. tl_elo_b1135_1_rib1, no gene assigned.
- 215 H2O + rib_70_elo1_b1135_1_cplx -> 215 EF-G.GDP + 215 EF-Tu.GDP + 8 ala1_tRNA + 5 ala2_tRNA + 19 arg1_tRNA + argU_tRNA + argW_tRNA + 2 argX_tRNA + 12 asn1_tRNA + 9 asp1_tRNA + fmet_tRNA + 8 gln1_tRNA + 4 gln2_tRNA + 13 glu1_tRNA + 11 gly1_tRNA + 3 glyT_tRNA + glyU_tRNA + 430 H+ + 2 hisR_tRNA + 9 ile1_tRNA + ile2_tRNA + 8 leu1_tRNA + 4 leu2_tRNA + 4 leuU_tRNA + 5 leuZ_tRNA + 10 lys1_tRNA + 3 met1_tRNA + 1080 mg2 + 7 phe1_tRNA + 430 Phosphate + 4 pro1_tRNA + 2 pro2_tRNA + 7 proL_tRNA + 2 proM_tRNA + rib_70_elo2_b1135_1_cplx + 4 ser2_tRNA + ser3_tRNA + 4 serV_tRNA + 11 thr1_tRNA + thr2_tRNA + 2 thr3_tRNA + 3 thrU_tRNA + 4 trpT_tRNA + 7 tyr1_tRNA + 7 val1_tRNA + 6 val3_tRNA. tl_elo_b1135_1_rib2, no gene assigned.
- 1296 EF-G.GTP + 48 EF-Tu.GTP.ala1-tRNA + 30 EF-Tu.GTP.ala2-tRNA + 114 EF-Tu.GTP.arg1-tRNA + 6 EF-Tu.GTP.argU-tRNA + 6 EF-Tu.GTP.argW-tRNA + 12 EF-Tu.GTP.argX-tRNA + 72 EF-Tu.GTP.asn1-tRNA + 60 EF-Tu.GTP.asp1-tRNA + 48 EF-Tu.GTP.gln1-tRNA + 24 EF-Tu.GTP.gln2-tRNA + 78 EF-Tu.GTP.glu1-tRNA + 66 EF-Tu.GTP.gly1-tRNA + 18 EF-Tu.GTP.glyT-tRNA + 6 EF-Tu.GTP.glyU-tRNA + 12 EF-Tu.GTP.hisR-tRNA + 54 EF-Tu.GTP.ile1-tRNA + 6 EF-Tu.GTP.ile2-tRNA + 48 EF-Tu.GTP.leu1-tRNA + 24 EF-Tu.GTP.leu2-tRNA + 24 EF-Tu.GTP.leuU-tRNA + 30 EF-Tu.GTP.leuZ-tRNA + 60 EF-Tu.GTP.lys1-tRNA + 18 EF-Tu.GTP.met1-tRNA + 42 EF-Tu.GTP.phe1-tRNA + 24 EF-Tu.GTP.pro1-tRNA + 12 EF-Tu.GTP.pro2-tRNA + 42 EF-Tu.GTP.proL-tRNA + 12 EF-Tu.GTP.proM-tRNA + 24 EF-Tu.GTP.ser2-tRNA + 6 EF-Tu.GTP.ser3-tRNA + 24 EF-Tu.GTP.serV-tRNA + 66 EF-Tu.GTP.thr1-tRNA + 6 EF-Tu.GTP.thr2-tRNA + 12 EF-Tu.GTP.thr3-tRNA + 18 EF-Tu.GTP.thrU-tRNA + 24 EF-Tu.GTP.trpT-tRNA + 42 EF-Tu.GTP.tyr1-tRNA + 42 EF-Tu.GTP.val1-tRNA + 36 EF-Tu.GTP.val3-tRNA + 6480 mg2 + rib_ini_b1135_6 -> rib_70_elo1_b1135_6_cplx. tl_elo_b1135_6_rib1, no gene assigned.
- 1290 H2O + rib_70_elo1_b1135_6_cplx -> 1290 EF-G.GDP + 1290 EF-Tu.GDP + 48 ala1_tRNA + 30 ala2_tRNA + 114 arg1_tRNA + 6 argU_tRNA + 6 argW_tRNA + 12 argX_tRNA + 72 asn1_tRNA + 54 asp1_tRNA + 6 fmet_tRNA + 48 gln1_tRNA + 24 gln2_tRNA + 78 glu1_tRNA + 66 gly1_tRNA + 18 glyT_tRNA + 6 glyU_tRNA + 2580 H+ + 12 hisR_tRNA + 54 ile1_tRNA + 6 ile2_tRNA + 48 leu1_tRNA + 24 leu2_tRNA + 24 leuU_tRNA + 30 leuZ_tRNA + 60 lys1_tRNA + 18 met1_tRNA + 6480 mg2 + 42 phe1_tRNA + 2580 Phosphate + 24 pro1_tRNA + 12 pro2_tRNA + 42 proL_tRNA + 12 proM_tRNA + rib_70_elo2_b1135_6_cplx + 24 ser2_tRNA + 6 ser3_tRNA + 24 serV_tRNA + 66 thr1_tRNA + 6 thr2_tRNA + 12 thr3_tRNA + 18 thrU_tRNA + 24 trpT_tRNA + 42 tyr1_tRNA + 42 val1_tRNA + 36 val3_tRNA. tl_elo_b1135_6_rib2, no gene assigned.
- 4980 EF-G.GTP + 312 EF-Tu.GTP.ala1-tRNA + 144 EF-Tu.GTP.ala2-tRNA + 204 EF-Tu.GTP.arg1-tRNA + 180 EF-Tu.GTP.asn1-tRNA + 300 EF-Tu.GTP.asp1-tRNA + 72 EF-Tu.GTP.cysT-tRNA + 96 EF-Tu.GTP.gln1-tRNA + 36 EF-Tu.GTP.gln2-tRNA + 420 EF-Tu.GTP.glu1-tRNA + 444 EF-Tu.GTP.gly1-tRNA + 24 EF-Tu.GTP.glyT-tRNA + 12 EF-Tu.GTP.glyU-tRNA + 60 EF-Tu.GTP.hisR-tRNA + 444 EF-Tu.GTP.ile1-tRNA + 312 EF-Tu.GTP.leu1-tRNA + 48 EF-Tu.GTP.leuU-tRNA + 12 EF-Tu.GTP.leuZ-tRNA + 372 EF-Tu.GTP.lys1-tRNA + 144 EF-Tu.GTP.met1-tRNA + 120 EF-Tu.GTP.phe1-tRNA + 144 EF-Tu.GTP.pro1-tRNA + 72 EF-Tu.GTP.pro2-tRNA + 24 EF-Tu.GTP.proM-tRNA + 36 EF-Tu.GTP.ser1-tRNA + 60 EF-Tu.GTP.ser2-tRNA + 24 EF-Tu.GTP.ser3-tRNA + 12 EF-Tu.GTP.serT-tRNA + 24 EF-Tu.GTP.serV-tRNA + 132 EF-Tu.GTP.thr1-tRNA + 72 EF-Tu.GTP.thr2-tRNA + 12 EF-Tu.GTP.thrU-tRNA + 72 EF-Tu.GTP.trpT-tRNA + 180 EF-Tu.GTP.tyr1-tRNA + 144 EF-Tu.GTP.val1-tRNA + 48 EF-Tu.GTP.val2-tRNA + 168 EF-Tu.GTP.val3-tRNA + 24900 mg2 + rib_ini_b1136_12 -> rib_70_elo1_b1136_12_cplx. tl_elo_b1136_12_rib1, no gene assigned.
- 4968 H2O + rib_70_elo1_b1136_12_cplx -> 4968 EF-G.GDP + 4968 EF-Tu.GDP + 312 ala1_tRNA + 144 ala2_tRNA + 204 arg1_tRNA + 180 asn1_tRNA + 300 asp1_tRNA + 72 cysT_tRNA + 12 fmet_tRNA + 96 gln1_tRNA + 36 gln2_tRNA + 420 glu1_tRNA + 444 gly1_tRNA + 24 glyT_tRNA + 12 glyU_tRNA + 9936 H+ + 60 hisR_tRNA + 444 ile1_tRNA + 312 leu1_tRNA + 48 leuU_tRNA + 12 leuZ_tRNA + 372 lys1_tRNA + 132 met1_tRNA + 24900 mg2 + 120 phe1_tRNA + 9936 Phosphate + 144 pro1_tRNA + 72 pro2_tRNA + 24 proM_tRNA + rib_70_elo2_b1136_12_cplx + 36 ser1_tRNA + 60 ser2_tRNA + 24 ser3_tRNA + 12 serT_tRNA + 24 serV_tRNA + 132 thr1_tRNA + 72 thr2_tRNA + 12 thrU_tRNA + 72 trpT_tRNA + 180 tyr1_tRNA + 144 val1_tRNA + 48 val2_tRNA + 168 val3_tRNA. tl_elo_b1136_12_rib2, no gene assigned.
- 415 EF-G.GTP + 26 EF-Tu.GTP.ala1-tRNA + 12 EF-Tu.GTP.ala2-tRNA + 17 EF-Tu.GTP.arg1-tRNA + 15 EF-Tu.GTP.asn1-tRNA + 25 EF-Tu.GTP.asp1-tRNA + 6 EF-Tu.GTP.cysT-tRNA + 8 EF-Tu.GTP.gln1-tRNA + 3 EF-Tu.GTP.gln2-tRNA + 35 EF-Tu.GTP.glu1-tRNA + 37 EF-Tu.GTP.gly1-tRNA + 2 EF-Tu.GTP.glyT-tRNA + EF-Tu.GTP.glyU-tRNA + 5 EF-Tu.GTP.hisR-tRNA + 37 EF-Tu.GTP.ile1-tRNA + 26 EF-Tu.GTP.leu1-tRNA + 4 EF-Tu.GTP.leuU-tRNA + EF-Tu.GTP.leuZ-tRNA + 31 EF-Tu.GTP.lys1-tRNA + 12 EF-Tu.GTP.met1-tRNA + 10 EF-Tu.GTP.phe1-tRNA + 12 EF-Tu.GTP.pro1-tRNA + 6 EF-Tu.GTP.pro2-tRNA + 2 EF-Tu.GTP.proM-tRNA + 3 EF-Tu.GTP.ser1-tRNA + 5 EF-Tu.GTP.ser2-tRNA + 2 EF-Tu.GTP.ser3-tRNA + EF-Tu.GTP.serT-tRNA + 2 EF-Tu.GTP.serV-tRNA + 11 EF-Tu.GTP.thr1-tRNA + 6 EF-Tu.GTP.thr2-tRNA + EF-Tu.GTP.thrU-tRNA + 6 EF-Tu.GTP.trpT-tRNA + 15 EF-Tu.GTP.tyr1-tRNA + 12 EF-Tu.GTP.val1-tRNA + 4 EF-Tu.GTP.val2-tRNA + 14 EF-Tu.GTP.val3-tRNA + 2075 mg2 + rib_ini_b1136_1 -> rib_70_elo1_b1136_1_cplx. tl_elo_b1136_1_rib1, no gene assigned.
- 414 H2O + rib_70_elo1_b1136_1_cplx -> 414 EF-G.GDP + 414 EF-Tu.GDP + 26 ala1_tRNA + 12 ala2_tRNA + 17 arg1_tRNA + 15 asn1_tRNA + 25 asp1_tRNA + 6 cysT_tRNA + fmet_tRNA + 8 gln1_tRNA + 3 gln2_tRNA + 35 glu1_tRNA + 37 gly1_tRNA + 2 glyT_tRNA + glyU_tRNA + 828 H+ + 5 hisR_tRNA + 37 ile1_tRNA + 26 leu1_tRNA + 4 leuU_tRNA + leuZ_tRNA + 31 lys1_tRNA + 11 met1_tRNA + 2075 mg2 + 10 phe1_tRNA + 828 Phosphate + 12 pro1_tRNA + 6 pro2_tRNA + 2 proM_tRNA + rib_70_elo2_b1136_1_cplx + 3 ser1_tRNA + 5 ser2_tRNA + 2 ser3_tRNA + serT_tRNA + 2 serV_tRNA + 11 thr1_tRNA + 6 thr2_tRNA + thrU_tRNA + 6 trpT_tRNA + 15 tyr1_tRNA + 12 val1_tRNA + 4 val2_tRNA + 14 val3_tRNA. tl_elo_b1136_1_rib2, no gene assigned.
- 9960 EF-G.GTP + 624 EF-Tu.GTP.ala1-tRNA + 288 EF-Tu.GTP.ala2-tRNA + 408 EF-Tu.GTP.arg1-tRNA + 360 EF-Tu.GTP.asn1-tRNA + 600 EF-Tu.GTP.asp1-tRNA + 144 EF-Tu.GTP.cysT-tRNA + 192 EF-Tu.GTP.gln1-tRNA + 72 EF-Tu.GTP.gln2-tRNA + 840 EF-Tu.GTP.glu1-tRNA + 888 EF-Tu.GTP.gly1-tRNA + 48 EF-Tu.GTP.glyT-tRNA + 24 EF-Tu.GTP.glyU-tRNA + 120 EF-Tu.GTP.hisR-tRNA + 888 EF-Tu.GTP.ile1-tRNA + 624 EF-Tu.GTP.leu1-tRNA + 96 EF-Tu.GTP.leuU-tRNA + 24 EF-Tu.GTP.leuZ-tRNA + 744 EF-Tu.GTP.lys1-tRNA + 288 EF-Tu.GTP.met1-tRNA + 240 EF-Tu.GTP.phe1-tRNA + 288 EF-Tu.GTP.pro1-tRNA + 144 EF-Tu.GTP.pro2-tRNA + 48 EF-Tu.GTP.proM-tRNA + 72 EF-Tu.GTP.ser1-tRNA + 120 EF-Tu.GTP.ser2-tRNA + 48 EF-Tu.GTP.ser3-tRNA + 24 EF-Tu.GTP.serT-tRNA + 48 EF-Tu.GTP.serV-tRNA + 264 EF-Tu.GTP.thr1-tRNA + 144 EF-Tu.GTP.thr2-tRNA + 24 EF-Tu.GTP.thrU-tRNA + 144 EF-Tu.GTP.trpT-tRNA + 360 EF-Tu.GTP.tyr1-tRNA + 288 EF-Tu.GTP.val1-tRNA + 96 EF-Tu.GTP.val2-tRNA + 336 EF-Tu.GTP.val3-tRNA + 49800 mg2 + rib_ini_b1136_24 -> rib_70_elo1_b1136_24_cplx. tl_elo_b1136_24_rib1, no gene assigned.
- 9936 H2O + rib_70_elo1_b1136_24_cplx -> 9936 EF-G.GDP + 9936 EF-Tu.GDP + 624 ala1_tRNA + 288 ala2_tRNA + 408 arg1_tRNA + 360 asn1_tRNA + 600 asp1_tRNA + 144 cysT_tRNA + 24 fmet_tRNA + 192 gln1_tRNA + 72 gln2_tRNA + 840 glu1_tRNA + 888 gly1_tRNA + 48 glyT_tRNA + 24 glyU_tRNA + 19872 H+ + 120 hisR_tRNA + 888 ile1_tRNA + 624 leu1_tRNA + 96 leuU_tRNA + 24 leuZ_tRNA + 744 lys1_tRNA + 264 met1_tRNA + 49800 mg2 + 240 phe1_tRNA + 19872 Phosphate + 288 pro1_tRNA + 144 pro2_tRNA + 48 proM_tRNA + rib_70_elo2_b1136_24_cplx + 72 ser1_tRNA + 120 ser2_tRNA + 48 ser3_tRNA + 24 serT_tRNA + 48 serV_tRNA + 264 thr1_tRNA + 144 thr2_tRNA + 24 thrU_tRNA + 144 trpT_tRNA + 360 tyr1_tRNA + 288 val1_tRNA + 96 val2_tRNA + 336 val3_tRNA. tl_elo_b1136_24_rib2, no gene assigned.
- 1750 EF-G.GTP + 140 EF-Tu.GTP.ala1-tRNA + 40 EF-Tu.GTP.ala2-tRNA + 80 EF-Tu.GTP.arg1-tRNA + 10 EF-Tu.GTP.argX-tRNA + 10 EF-Tu.GTP.asn1-tRNA + 50 EF-Tu.GTP.asp1-tRNA + 60 EF-Tu.GTP.cysT-tRNA + 60 EF-Tu.GTP.gln1-tRNA + 30 EF-Tu.GTP.gln2-tRNA + 60 EF-Tu.GTP.glu1-tRNA + 100 EF-Tu.GTP.gly1-tRNA + 20 EF-Tu.GTP.hisR-tRNA + 80 EF-Tu.GTP.ile1-tRNA + 160 EF-Tu.GTP.leu1-tRNA + 40 EF-Tu.GTP.leu2-tRNA + 40 EF-Tu.GTP.leuU-tRNA + 40 EF-Tu.GTP.leuZ-tRNA + 60 EF-Tu.GTP.lys1-tRNA + 60 EF-Tu.GTP.met1-tRNA + 130 EF-Tu.GTP.phe1-tRNA + 80 EF-Tu.GTP.pro1-tRNA + 20 EF-Tu.GTP.pro2-tRNA + 10 EF-Tu.GTP.ser1-tRNA + 10 EF-Tu.GTP.ser2-tRNA + 10 EF-Tu.GTP.ser3-tRNA + 10 EF-Tu.GTP.serT-tRNA + 10 EF-Tu.GTP.serV-tRNA + 20 EF-Tu.GTP.thr1-tRNA + 30 EF-Tu.GTP.thr2-tRNA + 10 EF-Tu.GTP.thr3-tRNA + 70 EF-Tu.GTP.trpT-tRNA + 60 EF-Tu.GTP.tyr1-tRNA + 90 EF-Tu.GTP.val1-tRNA + 20 EF-Tu.GTP.val2-tRNA + 30 EF-Tu.GTP.val3-tRNA + 8750 mg2 + rib_ini_b1185_10 -> rib_70_elo1_b1185_10_cplx. tl_elo_b1185_10_rib1, no gene assigned.
- 1740 H2O + rib_70_elo1_b1185_10_cplx -> 1740 EF-G.GDP + 1740 EF-Tu.GDP + 140 ala1_tRNA + 40 ala2_tRNA + 70 arg1_tRNA + 10 argX_tRNA + 10 asn1_tRNA + 50 asp1_tRNA + 60 cysT_tRNA + 10 fmet_tRNA + 60 gln1_tRNA + 30 gln2_tRNA + 60 glu1_tRNA + 100 gly1_tRNA + 3480 H+ + 20 hisR_tRNA + 80 ile1_tRNA + 160 leu1_tRNA + 40 leu2_tRNA + 40 leuU_tRNA + 40 leuZ_tRNA + 60 lys1_tRNA + 60 met1_tRNA + 8750 mg2 + 130 phe1_tRNA + 3480 Phosphate + 80 pro1_tRNA + 20 pro2_tRNA + rib_70_elo2_b1185_10_cplx + 10 ser1_tRNA + 10 ser2_tRNA + 10 ser3_tRNA + 10 serT_tRNA + 10 serV_tRNA + 20 thr1_tRNA + 30 thr2_tRNA + 10 thr3_tRNA + 70 trpT_tRNA + 60 tyr1_tRNA + 90 val1_tRNA + 20 val2_tRNA + 30 val3_tRNA. tl_elo_b1185_10_rib2, no gene assigned.
- 175 EF-G.GTP + 14 EF-Tu.GTP.ala1-tRNA + 4 EF-Tu.GTP.ala2-tRNA + 8 EF-Tu.GTP.arg1-tRNA + EF-Tu.GTP.argX-tRNA + EF-Tu.GTP.asn1-tRNA + 5 EF-Tu.GTP.asp1-tRNA + 6 EF-Tu.GTP.cysT-tRNA + 6 EF-Tu.GTP.gln1-tRNA + 3 EF-Tu.GTP.gln2-tRNA + 6 EF-Tu.GTP.glu1-tRNA + 10 EF-Tu.GTP.gly1-tRNA + 2 EF-Tu.GTP.hisR-tRNA + 8 EF-Tu.GTP.ile1-tRNA + 16 EF-Tu.GTP.leu1-tRNA + 4 EF-Tu.GTP.leu2-tRNA + 4 EF-Tu.GTP.leuU-tRNA + 4 EF-Tu.GTP.leuZ-tRNA + 6 EF-Tu.GTP.lys1-tRNA + 6 EF-Tu.GTP.met1-tRNA + 13 EF-Tu.GTP.phe1-tRNA + 8 EF-Tu.GTP.pro1-tRNA + 2 EF-Tu.GTP.pro2-tRNA + EF-Tu.GTP.ser1-tRNA + EF-Tu.GTP.ser2-tRNA + EF-Tu.GTP.ser3-tRNA + EF-Tu.GTP.serT-tRNA + EF-Tu.GTP.serV-tRNA + 2 EF-Tu.GTP.thr1-tRNA + 3 EF-Tu.GTP.thr2-tRNA + EF-Tu.GTP.thr3-tRNA + 7 EF-Tu.GTP.trpT-tRNA + 6 EF-Tu.GTP.tyr1-tRNA + 9 EF-Tu.GTP.val1-tRNA + 2 EF-Tu.GTP.val2-tRNA + 3 EF-Tu.GTP.val3-tRNA + 875 mg2 + rib_ini_b1185_1 -> rib_70_elo1_b1185_1_cplx. tl_elo_b1185_1_rib1, no gene assigned.
- 174 H2O + rib_70_elo1_b1185_1_cplx -> 174 EF-G.GDP + 174 EF-Tu.GDP + 14 ala1_tRNA + 4 ala2_tRNA + 7 arg1_tRNA + argX_tRNA + asn1_tRNA + 5 asp1_tRNA + 6 cysT_tRNA + fmet_tRNA + 6 gln1_tRNA + 3 gln2_tRNA + 6 glu1_tRNA + 10 gly1_tRNA + 348 H+ + 2 hisR_tRNA + 8 ile1_tRNA + 16 leu1_tRNA + 4 leu2_tRNA + 4 leuU_tRNA + 4 leuZ_tRNA + 6 lys1_tRNA + 6 met1_tRNA + 875 mg2 + 13 phe1_tRNA + 348 Phosphate + 8 pro1_tRNA + 2 pro2_tRNA + rib_70_elo2_b1185_1_cplx + ser1_tRNA + ser2_tRNA + ser3_tRNA + serT_tRNA + serV_tRNA + 2 thr1_tRNA + 3 thr2_tRNA + thr3_tRNA + 7 trpT_tRNA + 6 tyr1_tRNA + 9 val1_tRNA + 2 val2_tRNA + 3 val3_tRNA. tl_elo_b1185_1_rib2, no gene assigned.
- 875 EF-G.GTP + 70 EF-Tu.GTP.ala1-tRNA + 20 EF-Tu.GTP.ala2-tRNA + 40 EF-Tu.GTP.arg1-tRNA + 5 EF-Tu.GTP.argX-tRNA + 5 EF-Tu.GTP.asn1-tRNA + 25 EF-Tu.GTP.asp1-tRNA + 30 EF-Tu.GTP.cysT-tRNA + 30 EF-Tu.GTP.gln1-tRNA + 15 EF-Tu.GTP.gln2-tRNA + 30 EF-Tu.GTP.glu1-tRNA + 50 EF-Tu.GTP.gly1-tRNA + 10 EF-Tu.GTP.hisR-tRNA + 40 EF-Tu.GTP.ile1-tRNA + 80 EF-Tu.GTP.leu1-tRNA + 20 EF-Tu.GTP.leu2-tRNA + 20 EF-Tu.GTP.leuU-tRNA + 20 EF-Tu.GTP.leuZ-tRNA + 30 EF-Tu.GTP.lys1-tRNA + 30 EF-Tu.GTP.met1-tRNA + 65 EF-Tu.GTP.phe1-tRNA + 40 EF-Tu.GTP.pro1-tRNA + 10 EF-Tu.GTP.pro2-tRNA + 5 EF-Tu.GTP.ser1-tRNA + 5 EF-Tu.GTP.ser2-tRNA + 5 EF-Tu.GTP.ser3-tRNA + 5 EF-Tu.GTP.serT-tRNA + 5 EF-Tu.GTP.serV-tRNA + 10 EF-Tu.GTP.thr1-tRNA + 15 EF-Tu.GTP.thr2-tRNA + 5 EF-Tu.GTP.thr3-tRNA + 35 EF-Tu.GTP.trpT-tRNA + 30 EF-Tu.GTP.tyr1-tRNA + 45 EF-Tu.GTP.val1-tRNA + 10 EF-Tu.GTP.val2-tRNA + 15 EF-Tu.GTP.val3-tRNA + 4375 mg2 + rib_ini_b1185_5 -> rib_70_elo1_b1185_5_cplx. tl_elo_b1185_5_rib1, no gene assigned.
- 870 H2O + rib_70_elo1_b1185_5_cplx -> 870 EF-G.GDP + 870 EF-Tu.GDP + 70 ala1_tRNA + 20 ala2_tRNA + 35 arg1_tRNA + 5 argX_tRNA + 5 asn1_tRNA + 25 asp1_tRNA + 30 cysT_tRNA + 5 fmet_tRNA + 30 gln1_tRNA + 15 gln2_tRNA + 30 glu1_tRNA + 50 gly1_tRNA + 1740 H+ + 10 hisR_tRNA + 40 ile1_tRNA + 80 leu1_tRNA + 20 leu2_tRNA + 20 leuU_tRNA + 20 leuZ_tRNA + 30 lys1_tRNA + 30 met1_tRNA + 4375 mg2 + 65 phe1_tRNA + 1740 Phosphate + 40 pro1_tRNA + 10 pro2_tRNA + rib_70_elo2_b1185_5_cplx + 5 ser1_tRNA + 5 ser2_tRNA + 5 ser3_tRNA + 5 serT_tRNA + 5 serV_tRNA + 10 thr1_tRNA + 15 thr2_tRNA + 5 thr3_tRNA + 35 trpT_tRNA + 30 tyr1_tRNA + 45 val1_tRNA + 10 val2_tRNA + 15 val3_tRNA. tl_elo_b1185_5_rib2, no gene assigned.
- 7680 EF-G.GTP + 615 EF-Tu.GTP.ala1-tRNA + 135 EF-Tu.GTP.ala2-tRNA + 270 EF-Tu.GTP.arg1-tRNA + 150 EF-Tu.GTP.asn1-tRNA + 210 EF-Tu.GTP.asp1-tRNA + 75 EF-Tu.GTP.cysT-tRNA + 180 EF-Tu.GTP.gln1-tRNA + 105 EF-Tu.GTP.gln2-tRNA + 345 EF-Tu.GTP.glu1-tRNA + 480 EF-Tu.GTP.gly1-tRNA + 15 EF-Tu.GTP.glyU-tRNA + 150 EF-Tu.GTP.hisR-tRNA + 540 EF-Tu.GTP.ile1-tRNA + 30 EF-Tu.GTP.ile2-tRNA + 660 EF-Tu.GTP.leu1-tRNA + 240 EF-Tu.GTP.leu2-tRNA + 225 EF-Tu.GTP.leuU-tRNA + 15 EF-Tu.GTP.leuW-tRNA + 105 EF-Tu.GTP.leuZ-tRNA + 195 EF-Tu.GTP.lys1-tRNA + 240 EF-Tu.GTP.met1-tRNA + 525 EF-Tu.GTP.phe1-tRNA + 90 EF-Tu.GTP.pro1-tRNA + 45 EF-Tu.GTP.pro2-tRNA + 45 EF-Tu.GTP.proL-tRNA + 60 EF-Tu.GTP.proM-tRNA + 105 EF-Tu.GTP.ser1-tRNA + 75 EF-Tu.GTP.ser2-tRNA + 105 EF-Tu.GTP.ser3-tRNA + 45 EF-Tu.GTP.serT-tRNA + 120 EF-Tu.GTP.serV-tRNA + 285 EF-Tu.GTP.thr1-tRNA + 30 EF-Tu.GTP.thr2-tRNA + 105 EF-Tu.GTP.thr3-tRNA + 30 EF-Tu.GTP.thrU-tRNA + 150 EF-Tu.GTP.trpT-tRNA + 180 EF-Tu.GTP.tyr1-tRNA + 360 EF-Tu.GTP.val1-tRNA + 270 EF-Tu.GTP.val2-tRNA + 75 EF-Tu.GTP.val3-tRNA + 38400 mg2 + rib_ini_b1186_15 -> rib_70_elo1_b1186_15_cplx. tl_elo_b1186_15_rib1, no gene assigned.
- 7665 H2O + rib_70_elo1_b1186_15_cplx -> 7665 EF-G.GDP + 7665 EF-Tu.GDP + 615 ala1_tRNA + 135 ala2_tRNA + 270 arg1_tRNA + 150 asn1_tRNA + 210 asp1_tRNA + 75 cysT_tRNA + 15 fmet_tRNA + 180 gln1_tRNA + 105 gln2_tRNA + 345 glu1_tRNA + 480 gly1_tRNA + 15 glyU_tRNA + 15330 H+ + 150 hisR_tRNA + 540 ile1_tRNA + 30 ile2_tRNA + 660 leu1_tRNA + 240 leu2_tRNA + 210 leuU_tRNA + 15 leuW_tRNA + 105 leuZ_tRNA + 195 lys1_tRNA + 240 met1_tRNA + 38400 mg2 + 525 phe1_tRNA + 15330 Phosphate + 90 pro1_tRNA + 45 pro2_tRNA + 45 proL_tRNA + 60 proM_tRNA + rib_70_elo2_b1186_15_cplx + 105 ser1_tRNA + 75 ser2_tRNA + 105 ser3_tRNA + 45 serT_tRNA + 120 serV_tRNA + 285 thr1_tRNA + 30 thr2_tRNA + 105 thr3_tRNA + 30 thrU_tRNA + 150 trpT_tRNA + 180 tyr1_tRNA + 360 val1_tRNA + 270 val2_tRNA + 75 val3_tRNA. tl_elo_b1186_15_rib2, no gene assigned.
- 512 EF-G.GTP + 41 EF-Tu.GTP.ala1-tRNA + 9 EF-Tu.GTP.ala2-tRNA + 18 EF-Tu.GTP.arg1-tRNA + 10 EF-Tu.GTP.asn1-tRNA + 14 EF-Tu.GTP.asp1-tRNA + 5 EF-Tu.GTP.cysT-tRNA + 12 EF-Tu.GTP.gln1-tRNA + 7 EF-Tu.GTP.gln2-tRNA + 23 EF-Tu.GTP.glu1-tRNA + 32 EF-Tu.GTP.gly1-tRNA + EF-Tu.GTP.glyU-tRNA + 10 EF-Tu.GTP.hisR-tRNA + 36 EF-Tu.GTP.ile1-tRNA + 2 EF-Tu.GTP.ile2-tRNA + 44 EF-Tu.GTP.leu1-tRNA + 16 EF-Tu.GTP.leu2-tRNA + 15 EF-Tu.GTP.leuU-tRNA + EF-Tu.GTP.leuW-tRNA + 7 EF-Tu.GTP.leuZ-tRNA + 13 EF-Tu.GTP.lys1-tRNA + 16 EF-Tu.GTP.met1-tRNA + 35 EF-Tu.GTP.phe1-tRNA + 6 EF-Tu.GTP.pro1-tRNA + 3 EF-Tu.GTP.pro2-tRNA + 3 EF-Tu.GTP.proL-tRNA + 4 EF-Tu.GTP.proM-tRNA + 7 EF-Tu.GTP.ser1-tRNA + 5 EF-Tu.GTP.ser2-tRNA + 7 EF-Tu.GTP.ser3-tRNA + 3 EF-Tu.GTP.serT-tRNA + 8 EF-Tu.GTP.serV-tRNA + 19 EF-Tu.GTP.thr1-tRNA + 2 EF-Tu.GTP.thr2-tRNA + 7 EF-Tu.GTP.thr3-tRNA + 2 EF-Tu.GTP.thrU-tRNA + 10 EF-Tu.GTP.trpT-tRNA + 12 EF-Tu.GTP.tyr1-tRNA + 24 EF-Tu.GTP.val1-tRNA + 18 EF-Tu.GTP.val2-tRNA + 5 EF-Tu.GTP.val3-tRNA + 2560 mg2 + rib_ini_b1186_1 -> rib_70_elo1_b1186_1_cplx. tl_elo_b1186_1_rib1, no gene assigned.
- 511 H2O + rib_70_elo1_b1186_1_cplx -> 511 EF-G.GDP + 511 EF-Tu.GDP + 41 ala1_tRNA + 9 ala2_tRNA + 18 arg1_tRNA + 10 asn1_tRNA + 14 asp1_tRNA + 5 cysT_tRNA + fmet_tRNA + 12 gln1_tRNA + 7 gln2_tRNA + 23 glu1_tRNA + 32 gly1_tRNA + glyU_tRNA + 1022 H+ + 10 hisR_tRNA + 36 ile1_tRNA + 2 ile2_tRNA + 44 leu1_tRNA + 16 leu2_tRNA + 14 leuU_tRNA + leuW_tRNA + 7 leuZ_tRNA + 13 lys1_tRNA + 16 met1_tRNA + 2560 mg2 + 35 phe1_tRNA + 1022 Phosphate + 6 pro1_tRNA + 3 pro2_tRNA + 3 proL_tRNA + 4 proM_tRNA + rib_70_elo2_b1186_1_cplx + 7 ser1_tRNA + 5 ser2_tRNA + 7 ser3_tRNA + 3 serT_tRNA + 8 serV_tRNA + 19 thr1_tRNA + 2 thr2_tRNA + 7 thr3_tRNA + 2 thrU_tRNA + 10 trpT_tRNA + 12 tyr1_tRNA + 24 val1_tRNA + 18 val2_tRNA + 5 val3_tRNA. tl_elo_b1186_1_rib2, no gene assigned.
- 15360 EF-G.GTP + 1230 EF-Tu.GTP.ala1-tRNA + 270 EF-Tu.GTP.ala2-tRNA + 540 EF-Tu.GTP.arg1-tRNA + 300 EF-Tu.GTP.asn1-tRNA + 420 EF-Tu.GTP.asp1-tRNA + 150 EF-Tu.GTP.cysT-tRNA + 360 EF-Tu.GTP.gln1-tRNA + 210 EF-Tu.GTP.gln2-tRNA + 690 EF-Tu.GTP.glu1-tRNA + 960 EF-Tu.GTP.gly1-tRNA + 30 EF-Tu.GTP.glyU-tRNA + 300 EF-Tu.GTP.hisR-tRNA + 1080 EF-Tu.GTP.ile1-tRNA + 60 EF-Tu.GTP.ile2-tRNA + 1320 EF-Tu.GTP.leu1-tRNA + 480 EF-Tu.GTP.leu2-tRNA + 450 EF-Tu.GTP.leuU-tRNA + 30 EF-Tu.GTP.leuW-tRNA + 210 EF-Tu.GTP.leuZ-tRNA + 390 EF-Tu.GTP.lys1-tRNA + 480 EF-Tu.GTP.met1-tRNA + 1050 EF-Tu.GTP.phe1-tRNA + 180 EF-Tu.GTP.pro1-tRNA + 90 EF-Tu.GTP.pro2-tRNA + 90 EF-Tu.GTP.proL-tRNA + 120 EF-Tu.GTP.proM-tRNA + 210 EF-Tu.GTP.ser1-tRNA + 150 EF-Tu.GTP.ser2-tRNA + 210 EF-Tu.GTP.ser3-tRNA + 90 EF-Tu.GTP.serT-tRNA + 240 EF-Tu.GTP.serV-tRNA + 570 EF-Tu.GTP.thr1-tRNA + 60 EF-Tu.GTP.thr2-tRNA + 210 EF-Tu.GTP.thr3-tRNA + 60 EF-Tu.GTP.thrU-tRNA + 300 EF-Tu.GTP.trpT-tRNA + 360 EF-Tu.GTP.tyr1-tRNA + 720 EF-Tu.GTP.val1-tRNA + 540 EF-Tu.GTP.val2-tRNA + 150 EF-Tu.GTP.val3-tRNA + 76800 mg2 + rib_ini_b1186_30 -> rib_70_elo1_b1186_30_cplx. tl_elo_b1186_30_rib1, no gene assigned.
- 15330 H2O + rib_70_elo1_b1186_30_cplx -> 15330 EF-G.GDP + 15330 EF-Tu.GDP + 1230 ala1_tRNA + 270 ala2_tRNA + 540 arg1_tRNA + 300 asn1_tRNA + 420 asp1_tRNA + 150 cysT_tRNA + 30 fmet_tRNA + 360 gln1_tRNA + 210 gln2_tRNA + 690 glu1_tRNA + 960 gly1_tRNA + 30 glyU_tRNA + 30660 H+ + 300 hisR_tRNA + 1080 ile1_tRNA + 60 ile2_tRNA + 1320 leu1_tRNA + 480 leu2_tRNA + 420 leuU_tRNA + 30 leuW_tRNA + 210 leuZ_tRNA + 390 lys1_tRNA + 480 met1_tRNA + 76800 mg2 + 1050 phe1_tRNA + 30660 Phosphate + 180 pro1_tRNA + 90 pro2_tRNA + 90 proL_tRNA + 120 proM_tRNA + rib_70_elo2_b1186_30_cplx + 210 ser1_tRNA + 150 ser2_tRNA + 210 ser3_tRNA + 90 serT_tRNA + 240 serV_tRNA + 570 thr1_tRNA + 60 thr2_tRNA + 210 thr3_tRNA + 60 thrU_tRNA + 300 trpT_tRNA + 360 tyr1_tRNA + 720 val1_tRNA + 540 val2_tRNA + 150 val3_tRNA. tl_elo_b1186_30_rib2, no gene assigned.
- 5172 EF-G.GTP + 360 EF-Tu.GTP.ala1-tRNA + 132 EF-Tu.GTP.ala2-tRNA + 312 EF-Tu.GTP.arg1-tRNA + 36 EF-Tu.GTP.argX-tRNA + 156 EF-Tu.GTP.asn1-tRNA + 240 EF-Tu.GTP.asp1-tRNA + 72 EF-Tu.GTP.cysT-tRNA + 180 EF-Tu.GTP.gln1-tRNA + 84 EF-Tu.GTP.gln2-tRNA + 312 EF-Tu.GTP.glu1-tRNA + 348 EF-Tu.GTP.gly1-tRNA + 72 EF-Tu.GTP.glyT-tRNA + 84 EF-Tu.GTP.glyU-tRNA + 108 EF-Tu.GTP.hisR-tRNA + 204 EF-Tu.GTP.ile1-tRNA + 12 EF-Tu.GTP.ile2-tRNA + 288 EF-Tu.GTP.leu1-tRNA + 48 EF-Tu.GTP.leu2-tRNA + 84 EF-Tu.GTP.leuU-tRNA + 24 EF-Tu.GTP.leuW-tRNA + 72 EF-Tu.GTP.leuZ-tRNA + 156 EF-Tu.GTP.lys1-tRNA + 144 EF-Tu.GTP.met1-tRNA + 144 EF-Tu.GTP.phe1-tRNA + 132 EF-Tu.GTP.pro1-tRNA + 12 EF-Tu.GTP.pro2-tRNA + 48 EF-Tu.GTP.proL-tRNA + 84 EF-Tu.GTP.proM-tRNA + 48 EF-Tu.GTP.ser1-tRNA + 24 EF-Tu.GTP.ser2-tRNA + 24 EF-Tu.GTP.ser3-tRNA + 12 EF-Tu.GTP.serT-tRNA + 120 EF-Tu.GTP.serV-tRNA + 168 EF-Tu.GTP.thr1-tRNA + 24 EF-Tu.GTP.thr2-tRNA + 144 EF-Tu.GTP.thr3-tRNA + 12 EF-Tu.GTP.thrU-tRNA + 96 EF-Tu.GTP.trpT-tRNA + 192 EF-Tu.GTP.tyr1-tRNA + 180 EF-Tu.GTP.val1-tRNA + 60 EF-Tu.GTP.val2-tRNA + 120 EF-Tu.GTP.val3-tRNA + 25860 mg2 + rib_ini_b1189_12 -> rib_70_elo1_b1189_12_cplx. tl_elo_b1189_12_rib1, no gene assigned.
- 5160 H2O + rib_70_elo1_b1189_12_cplx -> 5160 EF-G.GDP + 5160 EF-Tu.GDP + 360 ala1_tRNA + 132 ala2_tRNA + 312 arg1_tRNA + 36 argX_tRNA + 156 asn1_tRNA + 240 asp1_tRNA + 72 cysT_tRNA + 12 fmet_tRNA + 180 gln1_tRNA + 84 gln2_tRNA + 312 glu1_tRNA + 348 gly1_tRNA + 72 glyT_tRNA + 84 glyU_tRNA + 10320 H+ + 108 hisR_tRNA + 204 ile1_tRNA + 12 ile2_tRNA + 288 leu1_tRNA + 48 leu2_tRNA + 84 leuU_tRNA + 24 leuW_tRNA + 72 leuZ_tRNA + 156 lys1_tRNA + 144 met1_tRNA + 25860 mg2 + 144 phe1_tRNA + 10320 Phosphate + 132 pro1_tRNA + 12 pro2_tRNA + 48 proL_tRNA + 84 proM_tRNA + rib_70_elo2_b1189_12_cplx + 48 ser1_tRNA + 24 ser2_tRNA + 24 ser3_tRNA + 12 serT_tRNA + 108 serV_tRNA + 168 thr1_tRNA + 24 thr2_tRNA + 144 thr3_tRNA + 12 thrU_tRNA + 96 trpT_tRNA + 192 tyr1_tRNA + 180 val1_tRNA + 60 val2_tRNA + 120 val3_tRNA. tl_elo_b1189_12_rib2, no gene assigned.
- 431 EF-G.GTP + 30 EF-Tu.GTP.ala1-tRNA + 11 EF-Tu.GTP.ala2-tRNA + 26 EF-Tu.GTP.arg1-tRNA + 3 EF-Tu.GTP.argX-tRNA + 13 EF-Tu.GTP.asn1-tRNA + 20 EF-Tu.GTP.asp1-tRNA + 6 EF-Tu.GTP.cysT-tRNA + 15 EF-Tu.GTP.gln1-tRNA + 7 EF-Tu.GTP.gln2-tRNA + 26 EF-Tu.GTP.glu1-tRNA + 29 EF-Tu.GTP.gly1-tRNA + 6 EF-Tu.GTP.glyT-tRNA + 7 EF-Tu.GTP.glyU-tRNA + 9 EF-Tu.GTP.hisR-tRNA + 17 EF-Tu.GTP.ile1-tRNA + EF-Tu.GTP.ile2-tRNA + 24 EF-Tu.GTP.leu1-tRNA + 4 EF-Tu.GTP.leu2-tRNA + 7 EF-Tu.GTP.leuU-tRNA + 2 EF-Tu.GTP.leuW-tRNA + 6 EF-Tu.GTP.leuZ-tRNA + 13 EF-Tu.GTP.lys1-tRNA + 12 EF-Tu.GTP.met1-tRNA + 12 EF-Tu.GTP.phe1-tRNA + 11 EF-Tu.GTP.pro1-tRNA + EF-Tu.GTP.pro2-tRNA + 4 EF-Tu.GTP.proL-tRNA + 7 EF-Tu.GTP.proM-tRNA + 4 EF-Tu.GTP.ser1-tRNA + 2 EF-Tu.GTP.ser2-tRNA + 2 EF-Tu.GTP.ser3-tRNA + EF-Tu.GTP.serT-tRNA + 10 EF-Tu.GTP.serV-tRNA + 14 EF-Tu.GTP.thr1-tRNA + 2 EF-Tu.GTP.thr2-tRNA + 12 EF-Tu.GTP.thr3-tRNA + EF-Tu.GTP.thrU-tRNA + 8 EF-Tu.GTP.trpT-tRNA + 16 EF-Tu.GTP.tyr1-tRNA + 15 EF-Tu.GTP.val1-tRNA + 5 EF-Tu.GTP.val2-tRNA + 10 EF-Tu.GTP.val3-tRNA + 2155 mg2 + rib_ini_b1189_1 -> rib_70_elo1_b1189_1_cplx. tl_elo_b1189_1_rib1, no gene assigned.
- 430 H2O + rib_70_elo1_b1189_1_cplx -> 430 EF-G.GDP + 430 EF-Tu.GDP + 30 ala1_tRNA + 11 ala2_tRNA + 26 arg1_tRNA + 3 argX_tRNA + 13 asn1_tRNA + 20 asp1_tRNA + 6 cysT_tRNA + fmet_tRNA + 15 gln1_tRNA + 7 gln2_tRNA + 26 glu1_tRNA + 29 gly1_tRNA + 6 glyT_tRNA + 7 glyU_tRNA + 860 H+ + 9 hisR_tRNA + 17 ile1_tRNA + ile2_tRNA + 24 leu1_tRNA + 4 leu2_tRNA + 7 leuU_tRNA + 2 leuW_tRNA + 6 leuZ_tRNA + 13 lys1_tRNA + 12 met1_tRNA + 2155 mg2 + 12 phe1_tRNA + 860 Phosphate + 11 pro1_tRNA + pro2_tRNA + 4 proL_tRNA + 7 proM_tRNA + rib_70_elo2_b1189_1_cplx + 4 ser1_tRNA + 2 ser2_tRNA + 2 ser3_tRNA + serT_tRNA + 9 serV_tRNA + 14 thr1_tRNA + 2 thr2_tRNA + 12 thr3_tRNA + thrU_tRNA + 8 trpT_tRNA + 16 tyr1_tRNA + 15 val1_tRNA + 5 val2_tRNA + 10 val3_tRNA. tl_elo_b1189_1_rib2, no gene assigned.
- 10775 EF-G.GTP + 750 EF-Tu.GTP.ala1-tRNA + 275 EF-Tu.GTP.ala2-tRNA + 650 EF-Tu.GTP.arg1-tRNA + 75 EF-Tu.GTP.argX-tRNA + 325 EF-Tu.GTP.asn1-tRNA + 500 EF-Tu.GTP.asp1-tRNA + 150 EF-Tu.GTP.cysT-tRNA + 375 EF-Tu.GTP.gln1-tRNA + 175 EF-Tu.GTP.gln2-tRNA + 650 EF-Tu.GTP.glu1-tRNA + 725 EF-Tu.GTP.gly1-tRNA + 150 EF-Tu.GTP.glyT-tRNA + 175 EF-Tu.GTP.glyU-tRNA + 225 EF-Tu.GTP.hisR-tRNA + 425 EF-Tu.GTP.ile1-tRNA + 25 EF-Tu.GTP.ile2-tRNA + 600 EF-Tu.GTP.leu1-tRNA + 100 EF-Tu.GTP.leu2-tRNA + 175 EF-Tu.GTP.leuU-tRNA + 50 EF-Tu.GTP.leuW-tRNA + 150 EF-Tu.GTP.leuZ-tRNA + 325 EF-Tu.GTP.lys1-tRNA + 300 EF-Tu.GTP.met1-tRNA + 300 EF-Tu.GTP.phe1-tRNA + 275 EF-Tu.GTP.pro1-tRNA + 25 EF-Tu.GTP.pro2-tRNA + 100 EF-Tu.GTP.proL-tRNA + 175 EF-Tu.GTP.proM-tRNA + 100 EF-Tu.GTP.ser1-tRNA + 50 EF-Tu.GTP.ser2-tRNA + 50 EF-Tu.GTP.ser3-tRNA + 25 EF-Tu.GTP.serT-tRNA + 250 EF-Tu.GTP.serV-tRNA + 350 EF-Tu.GTP.thr1-tRNA + 50 EF-Tu.GTP.thr2-tRNA + 300 EF-Tu.GTP.thr3-tRNA + 25 EF-Tu.GTP.thrU-tRNA + 200 EF-Tu.GTP.trpT-tRNA + 400 EF-Tu.GTP.tyr1-tRNA + 375 EF-Tu.GTP.val1-tRNA + 125 EF-Tu.GTP.val2-tRNA + 250 EF-Tu.GTP.val3-tRNA + 53875 mg2 + rib_ini_b1189_25 -> rib_70_elo1_b1189_25_cplx. tl_elo_b1189_25_rib1, no gene assigned.
- 10750 H2O + rib_70_elo1_b1189_25_cplx -> 10750 EF-G.GDP + 10750 EF-Tu.GDP + 750 ala1_tRNA + 275 ala2_tRNA + 650 arg1_tRNA + 75 argX_tRNA + 325 asn1_tRNA + 500 asp1_tRNA + 150 cysT_tRNA + 25 fmet_tRNA + 375 gln1_tRNA + 175 gln2_tRNA + 650 glu1_tRNA + 725 gly1_tRNA + 150 glyT_tRNA + 175 glyU_tRNA + 21500 H+ + 225 hisR_tRNA + 425 ile1_tRNA + 25 ile2_tRNA + 600 leu1_tRNA + 100 leu2_tRNA + 175 leuU_tRNA + 50 leuW_tRNA + 150 leuZ_tRNA + 325 lys1_tRNA + 300 met1_tRNA + 53875 mg2 + 300 phe1_tRNA + 21500 Phosphate + 275 pro1_tRNA + 25 pro2_tRNA + 100 proL_tRNA + 175 proM_tRNA + rib_70_elo2_b1189_25_cplx + 100 ser1_tRNA + 50 ser2_tRNA + 50 ser3_tRNA + 25 serT_tRNA + 225 serV_tRNA + 350 thr1_tRNA + 50 thr2_tRNA + 300 thr3_tRNA + 25 thrU_tRNA + 200 trpT_tRNA + 400 tyr1_tRNA + 375 val1_tRNA + 125 val2_tRNA + 250 val3_tRNA. tl_elo_b1189_25_rib2, no gene assigned.
- 3550 EF-G.GTP + 320 EF-Tu.GTP.ala1-tRNA + 100 EF-Tu.GTP.ala2-tRNA + 190 EF-Tu.GTP.arg1-tRNA + 50 EF-Tu.GTP.argX-tRNA + 100 EF-Tu.GTP.asn1-tRNA + 160 EF-Tu.GTP.asp1-tRNA + 40 EF-Tu.GTP.cysT-tRNA + 150 EF-Tu.GTP.gln1-tRNA + 10 EF-Tu.GTP.gln2-tRNA + 190 EF-Tu.GTP.glu1-tRNA + 220 EF-Tu.GTP.gly1-tRNA + 50 EF-Tu.GTP.glyT-tRNA + 60 EF-Tu.GTP.glyU-tRNA + 100 EF-Tu.GTP.hisR-tRNA + 190 EF-Tu.GTP.ile1-tRNA + 20 EF-Tu.GTP.ile2-tRNA + 130 EF-Tu.GTP.leu1-tRNA + 70 EF-Tu.GTP.leu2-tRNA + 50 EF-Tu.GTP.leuU-tRNA + 50 EF-Tu.GTP.leuW-tRNA + 50 EF-Tu.GTP.leuZ-tRNA + 90 EF-Tu.GTP.lys1-tRNA + 110 EF-Tu.GTP.met1-tRNA + 60 EF-Tu.GTP.phe1-tRNA + 100 EF-Tu.GTP.pro1-tRNA + 50 EF-Tu.GTP.pro2-tRNA + 10 EF-Tu.GTP.proL-tRNA + 40 EF-Tu.GTP.ser1-tRNA + 60 EF-Tu.GTP.ser3-tRNA + 60 EF-Tu.GTP.serV-tRNA + 110 EF-Tu.GTP.thr1-tRNA + 20 EF-Tu.GTP.thr2-tRNA + 90 EF-Tu.GTP.thr3-tRNA + 90 EF-Tu.GTP.trpT-tRNA + 90 EF-Tu.GTP.tyr1-tRNA + 130 EF-Tu.GTP.val1-tRNA + 90 EF-Tu.GTP.val2-tRNA + 50 EF-Tu.GTP.val3-tRNA + 17750 mg2 + rib_ini_b1190_10 -> rib_70_elo1_b1190_10_cplx. tl_elo_b1190_10_rib1, no gene assigned.
- 3540 H2O + rib_70_elo1_b1190_10_cplx -> 3540 EF-G.GDP + 3540 EF-Tu.GDP + 320 ala1_tRNA + 100 ala2_tRNA + 190 arg1_tRNA + 50 argX_tRNA + 100 asn1_tRNA + 160 asp1_tRNA + 40 cysT_tRNA + 10 fmet_tRNA + 150 gln1_tRNA + 10 gln2_tRNA + 190 glu1_tRNA + 220 gly1_tRNA + 50 glyT_tRNA + 60 glyU_tRNA + 7080 H+ + 100 hisR_tRNA + 190 ile1_tRNA + 20 ile2_tRNA + 130 leu1_tRNA + 70 leu2_tRNA + 50 leuU_tRNA + 50 leuW_tRNA + 50 leuZ_tRNA + 90 lys1_tRNA + 110 met1_tRNA + 17750 mg2 + 60 phe1_tRNA + 7080 Phosphate + 100 pro1_tRNA + 50 pro2_tRNA + 10 proL_tRNA + rib_70_elo2_b1190_10_cplx + 40 ser1_tRNA + 60 ser3_tRNA + 60 serV_tRNA + 110 thr1_tRNA + 20 thr2_tRNA + 90 thr3_tRNA + 90 trpT_tRNA + 90 tyr1_tRNA + 120 val1_tRNA + 90 val2_tRNA + 50 val3_tRNA. tl_elo_b1190_10_rib2, no gene assigned.
- 355 EF-G.GTP + 32 EF-Tu.GTP.ala1-tRNA + 10 EF-Tu.GTP.ala2-tRNA + 19 EF-Tu.GTP.arg1-tRNA + 5 EF-Tu.GTP.argX-tRNA + 10 EF-Tu.GTP.asn1-tRNA + 16 EF-Tu.GTP.asp1-tRNA + 4 EF-Tu.GTP.cysT-tRNA + 15 EF-Tu.GTP.gln1-tRNA + EF-Tu.GTP.gln2-tRNA + 19 EF-Tu.GTP.glu1-tRNA + 22 EF-Tu.GTP.gly1-tRNA + 5 EF-Tu.GTP.glyT-tRNA + 6 EF-Tu.GTP.glyU-tRNA + 10 EF-Tu.GTP.hisR-tRNA + 19 EF-Tu.GTP.ile1-tRNA + 2 EF-Tu.GTP.ile2-tRNA + 13 EF-Tu.GTP.leu1-tRNA + 7 EF-Tu.GTP.leu2-tRNA + 5 EF-Tu.GTP.leuU-tRNA + 5 EF-Tu.GTP.leuW-tRNA + 5 EF-Tu.GTP.leuZ-tRNA + 9 EF-Tu.GTP.lys1-tRNA + 11 EF-Tu.GTP.met1-tRNA + 6 EF-Tu.GTP.phe1-tRNA + 10 EF-Tu.GTP.pro1-tRNA + 5 EF-Tu.GTP.pro2-tRNA + EF-Tu.GTP.proL-tRNA + 4 EF-Tu.GTP.ser1-tRNA + 6 EF-Tu.GTP.ser3-tRNA + 6 EF-Tu.GTP.serV-tRNA + 11 EF-Tu.GTP.thr1-tRNA + 2 EF-Tu.GTP.thr2-tRNA + 9 EF-Tu.GTP.thr3-tRNA + 9 EF-Tu.GTP.trpT-tRNA + 9 EF-Tu.GTP.tyr1-tRNA + 13 EF-Tu.GTP.val1-tRNA + 9 EF-Tu.GTP.val2-tRNA + 5 EF-Tu.GTP.val3-tRNA + 1775 mg2 + rib_ini_b1190_1 -> rib_70_elo1_b1190_1_cplx. tl_elo_b1190_1_rib1, no gene assigned.
- 354 H2O + rib_70_elo1_b1190_1_cplx -> 354 EF-G.GDP + 354 EF-Tu.GDP + 32 ala1_tRNA + 10 ala2_tRNA + 19 arg1_tRNA + 5 argX_tRNA + 10 asn1_tRNA + 16 asp1_tRNA + 4 cysT_tRNA + fmet_tRNA + 15 gln1_tRNA + gln2_tRNA + 19 glu1_tRNA + 22 gly1_tRNA + 5 glyT_tRNA + 6 glyU_tRNA + 708 H+ + 10 hisR_tRNA + 19 ile1_tRNA + 2 ile2_tRNA + 13 leu1_tRNA + 7 leu2_tRNA + 5 leuU_tRNA + 5 leuW_tRNA + 5 leuZ_tRNA + 9 lys1_tRNA + 11 met1_tRNA + 1775 mg2 + 6 phe1_tRNA + 708 Phosphate + 10 pro1_tRNA + 5 pro2_tRNA + proL_tRNA + rib_70_elo2_b1190_1_cplx + 4 ser1_tRNA + 6 ser3_tRNA + 6 serV_tRNA + 11 thr1_tRNA + 2 thr2_tRNA + 9 thr3_tRNA + 9 trpT_tRNA + 9 tyr1_tRNA + 12 val1_tRNA + 9 val2_tRNA + 5 val3_tRNA. tl_elo_b1190_1_rib2, no gene assigned.
- 7100 EF-G.GTP + 640 EF-Tu.GTP.ala1-tRNA + 200 EF-Tu.GTP.ala2-tRNA + 380 EF-Tu.GTP.arg1-tRNA + 100 EF-Tu.GTP.argX-tRNA + 200 EF-Tu.GTP.asn1-tRNA + 320 EF-Tu.GTP.asp1-tRNA + 80 EF-Tu.GTP.cysT-tRNA + 300 EF-Tu.GTP.gln1-tRNA + 20 EF-Tu.GTP.gln2-tRNA + 380 EF-Tu.GTP.glu1-tRNA + 440 EF-Tu.GTP.gly1-tRNA + 100 EF-Tu.GTP.glyT-tRNA + 120 EF-Tu.GTP.glyU-tRNA + 200 EF-Tu.GTP.hisR-tRNA + 380 EF-Tu.GTP.ile1-tRNA + 40 EF-Tu.GTP.ile2-tRNA + 260 EF-Tu.GTP.leu1-tRNA + 140 EF-Tu.GTP.leu2-tRNA + 100 EF-Tu.GTP.leuU-tRNA + 100 EF-Tu.GTP.leuW-tRNA + 100 EF-Tu.GTP.leuZ-tRNA + 180 EF-Tu.GTP.lys1-tRNA + 220 EF-Tu.GTP.met1-tRNA + 120 EF-Tu.GTP.phe1-tRNA + 200 EF-Tu.GTP.pro1-tRNA + 100 EF-Tu.GTP.pro2-tRNA + 20 EF-Tu.GTP.proL-tRNA + 80 EF-Tu.GTP.ser1-tRNA + 120 EF-Tu.GTP.ser3-tRNA + 120 EF-Tu.GTP.serV-tRNA + 220 EF-Tu.GTP.thr1-tRNA + 40 EF-Tu.GTP.thr2-tRNA + 180 EF-Tu.GTP.thr3-tRNA + 180 EF-Tu.GTP.trpT-tRNA + 180 EF-Tu.GTP.tyr1-tRNA + 260 EF-Tu.GTP.val1-tRNA + 180 EF-Tu.GTP.val2-tRNA + 100 EF-Tu.GTP.val3-tRNA + 35500 mg2 + rib_ini_b1190_20 -> rib_70_elo1_b1190_20_cplx. tl_elo_b1190_20_rib1, no gene assigned.
- 7080 H2O + rib_70_elo1_b1190_20_cplx -> 7080 EF-G.GDP + 7080 EF-Tu.GDP + 640 ala1_tRNA + 200 ala2_tRNA + 380 arg1_tRNA + 100 argX_tRNA + 200 asn1_tRNA + 320 asp1_tRNA + 80 cysT_tRNA + 20 fmet_tRNA + 300 gln1_tRNA + 20 gln2_tRNA + 380 glu1_tRNA + 440 gly1_tRNA + 100 glyT_tRNA + 120 glyU_tRNA + 14160 H+ + 200 hisR_tRNA + 380 ile1_tRNA + 40 ile2_tRNA + 260 leu1_tRNA + 140 leu2_tRNA + 100 leuU_tRNA + 100 leuW_tRNA + 100 leuZ_tRNA + 180 lys1_tRNA + 220 met1_tRNA + 35500 mg2 + 120 phe1_tRNA + 14160 Phosphate + 200 pro1_tRNA + 100 pro2_tRNA + 20 proL_tRNA + rib_70_elo2_b1190_20_cplx + 80 ser1_tRNA + 120 ser3_tRNA + 120 serV_tRNA + 220 thr1_tRNA + 40 thr2_tRNA + 180 thr3_tRNA + 180 trpT_tRNA + 180 tyr1_tRNA + 240 val1_tRNA + 180 val2_tRNA + 100 val3_tRNA. tl_elo_b1190_20_rib2, no gene assigned.
- 5151 EF-G.GTP + 289 EF-Tu.GTP.ala1-tRNA + 153 EF-Tu.GTP.ala2-tRNA + 255 EF-Tu.GTP.arg1-tRNA + 17 EF-Tu.GTP.argU-tRNA + 51 EF-Tu.GTP.argX-tRNA + 255 EF-Tu.GTP.asn1-tRNA + 187 EF-Tu.GTP.asp1-tRNA + 85 EF-Tu.GTP.cysT-tRNA + 119 EF-Tu.GTP.gln1-tRNA + 85 EF-Tu.GTP.gln2-tRNA + 306 EF-Tu.GTP.glu1-tRNA + 391 EF-Tu.GTP.gly1-tRNA + 51 EF-Tu.GTP.glyT-tRNA + 34 EF-Tu.GTP.glyU-tRNA + 221 EF-Tu.GTP.hisR-tRNA + 374 EF-Tu.GTP.ile1-tRNA + 340 EF-Tu.GTP.leu1-tRNA + 119 EF-Tu.GTP.leu2-tRNA + 187 EF-Tu.GTP.leuU-tRNA + 51 EF-Tu.GTP.leuZ-tRNA + 68 EF-Tu.GTP.lys1-tRNA + 85 EF-Tu.GTP.met1-tRNA + 204 EF-Tu.GTP.phe1-tRNA + 68 EF-Tu.GTP.pro1-tRNA + 34 EF-Tu.GTP.pro2-tRNA + 51 EF-Tu.GTP.proL-tRNA + 68 EF-Tu.GTP.proM-tRNA + 34 EF-Tu.GTP.ser1-tRNA + 17 EF-Tu.GTP.ser2-tRNA + 34 EF-Tu.GTP.ser3-tRNA + 34 EF-Tu.GTP.serT-tRNA + 119 EF-Tu.GTP.serV-tRNA + 170 EF-Tu.GTP.thr1-tRNA + 34 EF-Tu.GTP.thr2-tRNA + 102 EF-Tu.GTP.thr3-tRNA + 51 EF-Tu.GTP.thrU-tRNA + 85 EF-Tu.GTP.trpT-tRNA + 102 EF-Tu.GTP.tyr1-tRNA + 102 EF-Tu.GTP.val1-tRNA + 68 EF-Tu.GTP.val2-tRNA + 51 EF-Tu.GTP.val3-tRNA + 25755 mg2 + rib_ini_b1192_17 -> rib_70_elo1_b1192_17_cplx. tl_elo_b1192_17_rib1, no gene assigned.
- 5134 H2O + rib_70_elo1_b1192_17_cplx -> 5134 EF-G.GDP + 5134 EF-Tu.GDP + 289 ala1_tRNA + 153 ala2_tRNA + 255 arg1_tRNA + 17 argU_tRNA + 51 argX_tRNA + 255 asn1_tRNA + 187 asp1_tRNA + 85 cysT_tRNA + 17 fmet_tRNA + 119 gln1_tRNA + 85 gln2_tRNA + 306 glu1_tRNA + 391 gly1_tRNA + 51 glyT_tRNA + 34 glyU_tRNA + 10268 H+ + 221 hisR_tRNA + 374 ile1_tRNA + 340 leu1_tRNA + 119 leu2_tRNA + 187 leuU_tRNA + 51 leuZ_tRNA + 68 lys1_tRNA + 68 met1_tRNA + 25755 mg2 + 204 phe1_tRNA + 10268 Phosphate + 68 pro1_tRNA + 34 pro2_tRNA + 51 proL_tRNA + 68 proM_tRNA + rib_70_elo2_b1192_17_cplx + 34 ser1_tRNA + 17 ser2_tRNA + 34 ser3_tRNA + 34 serT_tRNA + 119 serV_tRNA + 170 thr1_tRNA + 34 thr2_tRNA + 102 thr3_tRNA + 51 thrU_tRNA + 85 trpT_tRNA + 102 tyr1_tRNA + 102 val1_tRNA + 68 val2_tRNA + 51 val3_tRNA. tl_elo_b1192_17_rib2, no gene assigned.
- 303 EF-G.GTP + 17 EF-Tu.GTP.ala1-tRNA + 9 EF-Tu.GTP.ala2-tRNA + 15 EF-Tu.GTP.arg1-tRNA + EF-Tu.GTP.argU-tRNA + 3 EF-Tu.GTP.argX-tRNA + 15 EF-Tu.GTP.asn1-tRNA + 11 EF-Tu.GTP.asp1-tRNA + 5 EF-Tu.GTP.cysT-tRNA + 7 EF-Tu.GTP.gln1-tRNA + 5 EF-Tu.GTP.gln2-tRNA + 18 EF-Tu.GTP.glu1-tRNA + 23 EF-Tu.GTP.gly1-tRNA + 3 EF-Tu.GTP.glyT-tRNA + 2 EF-Tu.GTP.glyU-tRNA + 13 EF-Tu.GTP.hisR-tRNA + 22 EF-Tu.GTP.ile1-tRNA + 20 EF-Tu.GTP.leu1-tRNA + 7 EF-Tu.GTP.leu2-tRNA + 11 EF-Tu.GTP.leuU-tRNA + 3 EF-Tu.GTP.leuZ-tRNA + 4 EF-Tu.GTP.lys1-tRNA + 5 EF-Tu.GTP.met1-tRNA + 12 EF-Tu.GTP.phe1-tRNA + 4 EF-Tu.GTP.pro1-tRNA + 2 EF-Tu.GTP.pro2-tRNA + 3 EF-Tu.GTP.proL-tRNA + 4 EF-Tu.GTP.proM-tRNA + 2 EF-Tu.GTP.ser1-tRNA + EF-Tu.GTP.ser2-tRNA + 2 EF-Tu.GTP.ser3-tRNA + 2 EF-Tu.GTP.serT-tRNA + 7 EF-Tu.GTP.serV-tRNA + 10 EF-Tu.GTP.thr1-tRNA + 2 EF-Tu.GTP.thr2-tRNA + 6 EF-Tu.GTP.thr3-tRNA + 3 EF-Tu.GTP.thrU-tRNA + 5 EF-Tu.GTP.trpT-tRNA + 6 EF-Tu.GTP.tyr1-tRNA + 6 EF-Tu.GTP.val1-tRNA + 4 EF-Tu.GTP.val2-tRNA + 3 EF-Tu.GTP.val3-tRNA + 1515 mg2 + rib_ini_b1192_1 -> rib_70_elo1_b1192_1_cplx. tl_elo_b1192_1_rib1, no gene assigned.
- 302 H2O + rib_70_elo1_b1192_1_cplx -> 302 EF-G.GDP + 302 EF-Tu.GDP + 17 ala1_tRNA + 9 ala2_tRNA + 15 arg1_tRNA + argU_tRNA + 3 argX_tRNA + 15 asn1_tRNA + 11 asp1_tRNA + 5 cysT_tRNA + fmet_tRNA + 7 gln1_tRNA + 5 gln2_tRNA + 18 glu1_tRNA + 23 gly1_tRNA + 3 glyT_tRNA + 2 glyU_tRNA + 604 H+ + 13 hisR_tRNA + 22 ile1_tRNA + 20 leu1_tRNA + 7 leu2_tRNA + 11 leuU_tRNA + 3 leuZ_tRNA + 4 lys1_tRNA + 4 met1_tRNA + 1515 mg2 + 12 phe1_tRNA + 604 Phosphate + 4 pro1_tRNA + 2 pro2_tRNA + 3 proL_tRNA + 4 proM_tRNA + rib_70_elo2_b1192_1_cplx + 2 ser1_tRNA + ser2_tRNA + 2 ser3_tRNA + 2 serT_tRNA + 7 serV_tRNA + 10 thr1_tRNA + 2 thr2_tRNA + 6 thr3_tRNA + 3 thrU_tRNA + 5 trpT_tRNA + 6 tyr1_tRNA + 6 val1_tRNA + 4 val2_tRNA + 3 val3_tRNA. tl_elo_b1192_1_rib2, no gene assigned.
- 2424 EF-G.GTP + 136 EF-Tu.GTP.ala1-tRNA + 72 EF-Tu.GTP.ala2-tRNA + 120 EF-Tu.GTP.arg1-tRNA + 8 EF-Tu.GTP.argU-tRNA + 24 EF-Tu.GTP.argX-tRNA + 120 EF-Tu.GTP.asn1-tRNA + 88 EF-Tu.GTP.asp1-tRNA + 40 EF-Tu.GTP.cysT-tRNA + 56 EF-Tu.GTP.gln1-tRNA + 40 EF-Tu.GTP.gln2-tRNA + 144 EF-Tu.GTP.glu1-tRNA + 184 EF-Tu.GTP.gly1-tRNA + 24 EF-Tu.GTP.glyT-tRNA + 16 EF-Tu.GTP.glyU-tRNA + 104 EF-Tu.GTP.hisR-tRNA + 176 EF-Tu.GTP.ile1-tRNA + 160 EF-Tu.GTP.leu1-tRNA + 56 EF-Tu.GTP.leu2-tRNA + 88 EF-Tu.GTP.leuU-tRNA + 24 EF-Tu.GTP.leuZ-tRNA + 32 EF-Tu.GTP.lys1-tRNA + 40 EF-Tu.GTP.met1-tRNA + 96 EF-Tu.GTP.phe1-tRNA + 32 EF-Tu.GTP.pro1-tRNA + 16 EF-Tu.GTP.pro2-tRNA + 24 EF-Tu.GTP.proL-tRNA + 32 EF-Tu.GTP.proM-tRNA + 16 EF-Tu.GTP.ser1-tRNA + 8 EF-Tu.GTP.ser2-tRNA + 16 EF-Tu.GTP.ser3-tRNA + 16 EF-Tu.GTP.serT-tRNA + 56 EF-Tu.GTP.serV-tRNA + 80 EF-Tu.GTP.thr1-tRNA + 16 EF-Tu.GTP.thr2-tRNA + 48 EF-Tu.GTP.thr3-tRNA + 24 EF-Tu.GTP.thrU-tRNA + 40 EF-Tu.GTP.trpT-tRNA + 48 EF-Tu.GTP.tyr1-tRNA + 48 EF-Tu.GTP.val1-tRNA + 32 EF-Tu.GTP.val2-tRNA + 24 EF-Tu.GTP.val3-tRNA + 12120 mg2 + rib_ini_b1192_8 -> rib_70_elo1_b1192_8_cplx. tl_elo_b1192_8_rib1, no gene assigned.
- 2416 H2O + rib_70_elo1_b1192_8_cplx -> 2416 EF-G.GDP + 2416 EF-Tu.GDP + 136 ala1_tRNA + 72 ala2_tRNA + 120 arg1_tRNA + 8 argU_tRNA + 24 argX_tRNA + 120 asn1_tRNA + 88 asp1_tRNA + 40 cysT_tRNA + 8 fmet_tRNA + 56 gln1_tRNA + 40 gln2_tRNA + 144 glu1_tRNA + 184 gly1_tRNA + 24 glyT_tRNA + 16 glyU_tRNA + 4832 H+ + 104 hisR_tRNA + 176 ile1_tRNA + 160 leu1_tRNA + 56 leu2_tRNA + 88 leuU_tRNA + 24 leuZ_tRNA + 32 lys1_tRNA + 32 met1_tRNA + 12120 mg2 + 96 phe1_tRNA + 4832 Phosphate + 32 pro1_tRNA + 16 pro2_tRNA + 24 proL_tRNA + 32 proM_tRNA + rib_70_elo2_b1192_8_cplx + 16 ser1_tRNA + 8 ser2_tRNA + 16 ser3_tRNA + 16 serT_tRNA + 56 serV_tRNA + 80 thr1_tRNA + 16 thr2_tRNA + 48 thr3_tRNA + 24 thrU_tRNA + 40 trpT_tRNA + 48 tyr1_tRNA + 48 val1_tRNA + 32 val2_tRNA + 24 val3_tRNA. tl_elo_b1192_8_rib2, no gene assigned.